Carbon fixation in photosynthetic organisms in Brucella suis VBI22
Subsystem of Path2Models BMID000000140389, a genome-scale metabolic model of Brucella suis VBI22. It holds 21 reactions and 35 genes.
The model assigns no subsystems; reactions are grouped by the KEGG pathway of their KEGG reaction, so a group may be only a fragment of its pathway. Arrows are two-way because the pipeline did not curate directions.

- D-fructofuranose 1,6-bisphosphate(4-) ⇌ D-glyceraldehyde 3-phosphate + glycerone phosphate in the intracellular. D-fructose-1,6-bisphosphate D-glyceraldehyde-3-phosphate-lyase (glycerone-phosphate-forming) (EC 4.1.2.13), encoded by BSVBI22_B0863 or MetaCyc_GJTI_2372_MONOMER or MetaCyc_GJTI_3098_MONOMER. KEGG R01068, R01070.
- H(+) + NADH(2-) + 3-phosphonato-D-glyceroyl phosphate(4-) ⇌ D-glyceraldehyde 3-phosphate + NAD(+) + phosphate in the intracellular. D-glyceraldehyde-3-phosphate:NAD+ oxidoreductase (phosphorylating) (EC 1.2.1.12, 1.2.1.13, 1.2.1.59), encoded by BSVBI22_A1724. KEGG R01061.
- glycerone phosphate ⇌ D-glyceraldehyde 3-phosphate in the intracellular. D-glyceraldehyde-3-phosphate aldose-ketose-isomerase (EC 5.3.1.1), encoded by BSVBI22_A1134 or BSVBI22_B0861 or MetaCyc_GJTI_3096_MONOMER or MetaCyc_GJTI_1154_MONOMER. KEGG R01015.
- sedoheptulose 7-phosphate(2-) + D-glyceraldehyde 3-phosphate ⇌ D-xylulose 5-phosphate(2-) + D-ribose 5-phosphate in the intracellular. Sedoheptulose-7-phosphate:D-glyceraldehyde-3-phosphate glycolaldehyde transferase (EC 2.2.1.1), encoded by BSVBI22_A1723 or MetaCyc_GJTI_1760_MONOMER. KEGG R01641.
- D-ribulose 5-phosphate(2-) ⇌ D-ribose 5-phosphate in the intracellular. D-ribose-5-phosphate aldose-ketose-isomerase (EC 5.3.1.20, 5.3.1.6), encoded by BSVBI22_A1006 or BSVBI22_B0862 or MetaCyc_GJTI_3097_MONOMER or MetaCyc_GJTI_1023_MONOMER. KEGG R01056.
- D-xylulose 5-phosphate(2-) ⇌ D-ribulose 5-phosphate(2-) in the intracellular. D-Ribulose-5-phosphate 3-epimerase (EC 5.1.3.1), encoded by BSVBI22_A0846 or MetaCyc_GJTI_858_MONOMER. KEGG R01529.
- D-xylulose 5-phosphate(2-) + D-erythrose 4-phosphate(2-) ⇌ D-glyceraldehyde 3-phosphate + beta-D-fructofuranose 6-phosphate(2-) in the intracellular. D-Fructose 6-phosphate:D-glyceraldehyde-3-phosphate glycolaldehyde transferase (EC 2.2.1.1), encoded by BSVBI22_A1723 or MetaCyc_GJTI_1760_MONOMER. KEGG R01067, R01830.
- H(+) + 3-phosphonato-D-glyceroyl phosphate(4-) + NADPH ⇌ NADP(+) + D-glyceraldehyde 3-phosphate + phosphate in the intracellular. D-glyceraldehyde-3-phosphate:NADP+ oxidoreductase (phosphorylating) (EC 1.2.1.13, 1.2.1.59), encoded by BSVBI22_A1724 or MetaCyc_GJTI_1761_MONOMER. KEGG R01063.
- H2O + acetyl phosphate(2-) + D-glyceraldehyde 3-phosphate ⇌ D-xylulose 5-phosphate(2-) + phosphate in the intracellular. D-Xylulose 5-phosphate D-glyceraldehyde-3-phosphate-lyase (adding phosphate; acetyl-phosphate-forming) (EC 4.1.2.22, 4.1.2.9), encoded by MetaCyc_GJTI_2611_MONOMER. KEGG R01621.
- CO(2) + pyruvate + NADPH ⇌ NADP(+) + (S)-malate in the intracellular. (S)-Malate:NADP+ oxidoreductase(oxaloacetate-decarboxylating) (EC 1.1.1.38, 1.1.1.39, 1.1.1.40, 4.1.1.3), encoded by BSVBI22_A1013 or MetaCyc_GJTI_2465_MONOMER or MetaCyc_GJTI_1030_MONOMER or MetaCyc_GJTI_1967_MONOMER. KEGG R00216.
- H(+) + NADH(2-) + oxaloacetate ⇌ NAD(+) + (S)-malate in the intracellular. (S)-malate:NAD+ oxidoreductase (EC 1.1.1.299, 1.1.1.37, 1.1.1.38), encoded by BSVBI22_A1923. KEGG R00342.
- NAD(+) + (S)-malate ⇌ NADH(2-) + CO(2) + pyruvate in the intracellular. (S)-malate:NAD+ oxidoreductase (decarboxylating) (EC 1.1.1.38, 1.1.1.39, 1.1.1.40, 4.1.1.3), encoded by BSVBI22_A1013 or MetaCyc_GJTI_2465_MONOMER or MetaCyc_GJTI_1030_MONOMER or MetaCyc_GJTI_1967_MONOMER. KEGG R00214.
- CO(2) + ADP + phosphoenolpyruvate ⇌ ATP + oxaloacetate in the intracellular. ATP:oxaloacetate carboxy-lyase (transphosphorylating;phosphoenolpyruvate-forming) (EC 4.1.1.49), encoded by BSVBI22_A2085 or MetaCyc_GJTI_2132_MONOMER. KEGG R00341.
- oxaloacetate + L-glutamate ⇌ 2-oxoglutarate + L-aspartate(1-) in the intracellular. L-Aspartate:2-oxoglutarate aminotransferase (EC 2.6.1.1), encoded by BSVBI22_A1489 or MetaCyc_GJTI_1516_MONOMER. KEGG R00355.
- pyruvate + L-glutamate ⇌ 2-oxoglutarate + L-alanine zwitterion in the intracellular. L-Alanine:2-oxoglutarate aminotransferase (EC 2.6.1.2), encoded by BSVBI22_A1489. KEGG R00258.
- H(+) + oxaloacetate + phosphate ⇌ CO(2) + H2O + phosphoenolpyruvate in the intracellular. phosphate:oxaloacetate carboxy-lyase (adding phosphate;phosphoenolpyruvate-forming) (EC 4.1.1.31), encoded by BSVBI22_A2085. KEGG R00345.
- pyruvate + ATP + phosphate ⇌ H(+) + diphosphate(3-) + AMP + phosphoenolpyruvate in the intracellular. ATP:pyruvate,phosphate phosphotransferase (EC 2.7.9.1), encoded by BSVBI22_A0501 or MetaCyc_GJTI_506_MONOMER. KEGG R00206.
- H(+) + oxaloacetate + NADPH ⇌ NADP(+) + (S)-malate in the intracellular. (S)-malate:NADP+ oxidoreductase (EC 1.1.1.299, 1.1.1.82), encoded by BSVBI22_A1923 or MetaCyc_GJTI_2465_MONOMER or MetaCyc_GJTI_1967_MONOMER. KEGG R00343.
- H2O + D-fructofuranose 1,6-bisphosphate(4-) ⇌ beta-D-fructofuranose 6-phosphate(2-) + phosphate in the intracellular. D-Fructose-1,6-bisphosphate 1-phosphohydrolase (EC 3.1.3.11), encoded by BSVBI22_A1269 or BSVBI22_B0864 or MetaCyc_GJTI_3099_MONOMER or MetaCyc_GJTI_1292_MONOMER. KEGG R00762, R04780.
- D-erythrose 4-phosphate(2-) + glycerone phosphate ⇌ sedoheptulose 1,7-bisphosphate(4-) in the intracellular. Sedoheptulose 1,7-bisphosphate D-glyceraldehyde-3-phosphate-lyase (EC 4.1.2.-, 4.1.2.13), encoded by BSVBI22_B0863. KEGG R01829.
- 3-phosphonato-D-glyceroyl phosphate(4-) + ADP ⇌ 3-phospho-D-glycerate + ATP in the intracellular. ATP:3-phospho-D-glycerate 1-phosphotransferase (EC 2.7.2.3), encoded by BSVBI22_A1725 or MetaCyc_GJTI_1762_MONOMER. KEGG R01512.